Generated from BioCyc Pathway/Genome Database (SystemsBioinformatics/pub-data): pyrimidine deoxyribonucleotide phosphorylation
Organism: an organism or community that the file does not name
4 reactions and 3 genes.
The model file names no subsystems; reactions are grouped by the subsystem or pathway that their identifiers have in BiGG, VMH, KEGG or MetaCyc, so a group may be only a fragment of its pathway.

reaction | equation | compartment | EC | gene rule | PMID
ATP:CMP phosphotransferase | dCMP + ATP → dCDP + ADP | CCO-CYTOSOL | 2.7.4.13, 2.7.4.14, 2.7.4.25 | BP0949 | -
ATP:nucleoside-diphosphate phosphatransferase | dCDP + ATP → dCTP + ADP | CCO-CYTOSOL | 2.7.4.6 | BP2202 | -
ATP:dTMP phosphotransferase | dTMP + ATP → dTDP + ADP | CCO-CYTOSOL | 2.7.4.9, 2.7.4.12, 2.7.4.13 | BP1847 | -
ATP:nucleoside-diphosphate phosphatransferase | dTDP + ATP → dTTP + ADP | CCO-CYTOSOL | 2.7.4.6 | BP2202 | -